KBase model GCF_001028645.1: Pyruvate metabolism
Organism: Staphylococcus capitis subsp. capitis
11 reactions and 13 genes.
The model file names no subsystems; reactions are grouped by the subsystem or pathway that their identifiers have in BiGG, VMH, KEGG or MetaCyc, so a group may be only a fragment of its pathway.

- H2O + NAD + L-Lactaldehyde ⇌ NADH + 2 H+ + L-Lactate in the cytosol. (S)-lactaldehyde:NAD+ oxidoreductase (EC 1.2.1.-, 1.2.1.21, 1.2.1.22), encoded by ayp1020_RS08230 or ayp1020_RS08210.
- 2 Cytochrome c3+ + L-Lactate ⇌ Pyruvate + 2 H+ + 2 Cytochrome c2+ in the cytosol. (S)-Lactate:ferricytochrome-c 2-oxidoreductase (EC 1.1.2.3), encoded by ayp1020_RS08680.
- 2 Cytochrome c3+ + D-Lactate ⇌ Pyruvate + 2 H+ + 2 Cytochrome c2+ in the cytosol. (R)-Lactate:ferricytochrome-c 2-oxidoreductase (EC 1.1.2.4), encoded by ayp1020_RS08480 and ayp1020_RS08240.
- NAD + D-Lactate ⇌ NADH + Pyruvate + H+ in the cytosol. (R)-Lactate:NAD+ oxidoreductase (EC 1.1.1.28), encoded by ayp1020_RS08480 and ayp1020_RS08240.
- ATP + Phosphate + Pyruvate ⇌ PPi + AMP + Phosphoenolpyruvate + 2 H+ in the cytosol. ATP:pyruvate,phosphate phosphotransferase (EC 2.7.9.1), encoded by ayp1020_RS08755.
- H2O + Acetylphosphate → Phosphate + Acetate + H+ in the cytosol. Acetyl phosphate phosphohydrolase (EC 3.6.1.7), encoded by ayp1020_RS03470.
- H2O + (R)-S-Lactoylglutathione → GSH + H+ + D-Lactate in the cytosol. (R)-S-Lactoylglutathione hydrolase (EC 3.1.2.6), encoded by ayp1020_RS04125.
- H2O + Acetyl-CoA + Glyoxalate → CoA + H+ + L-Malate in the cytosol. acetyl-CoA:glyoxylate C-acetyltransferase (thioester-hydrolysing, carboxymethyl-forming) (EC 2.3.3.9, 4.1.3.2), no gene assigned.
- FAD + H+ + L-Malate ⇌ Oxaloacetate + FADH2 in the cytosol. (S)-Malate:(acceptor) oxidoreductase (EC 1.1.5.4), encoded by ayp1020_RS09410 and ayp1020_RS07590 and ayp1020_RS08745.
- NAD + L-Malate → NADH + CO2 + Pyruvate in the cytosol. (S)-malate:NAD+ oxidoreductase (decarboxylating) (EC 1.1.1.38, 1.1.1.39), encoded by ayp1020_RS10220.
- NADP + L-Malate → NADPH + CO2 + Pyruvate in the cytosol. (S)-Malate:NADP+ oxidoreductase(oxaloacetate-decarboxylating) (EC 1.1.1.40), encoded by ayp1020_RS04805.

Genes: ayp1020_RS09410, ayp1020_RS07590, ayp1020_RS08745, ayp1020_RS08480, ayp1020_RS08240, ayp1020_RS08680, ayp1020_RS08230, ayp1020_RS08210, ayp1020_RS08755, ayp1020_RS10220, ayp1020_RS03470, ayp1020_RS04805, ayp1020_RS04125